# Xylene degradation - Mycobacterium tuberculosis 7199-99
KEGG pathway mtub00622
Organism: Mycobacterium tuberculosis 7199-99 (Prokaryotes > Bacteria > Actinomycetota > Mycobacterium)
Derived from the reference map by orthology, which does not show that the pathway is active here.
Only part of this genome's gene assignments is listed here.
Class: Metabolism > Xenobiotics biodegradation and metabolism

Reactions
  2-Hydroxy-2,4-pentadienoate => 4-Hydroxy-2-oxopentanoate. 2-Hydroxy-2,4-pentadienoate + H2O <=> 4-Hydroxy-2-oxopentanoate (R02601, EC 4.2.1.80). Catalysed by 2-keto-4-pentenoate hydratase: hasE (MT7199_3598).
  4-Hydroxy-2-oxopentanoate => Pyruvate + Acetaldehyde. Acetaldehyde + Pyruvate <=> 4-Hydroxy-2-oxopentanoate (R00750, EC 4.1.3.39). Catalysed by 4-hydroxy 2-oxovalerate aldolase: MT7199_3532, hsaF (MT7199_3596).
  Acetaldehyde <=> Acetyl-CoA. Acetaldehyde + CoA + NAD+ <=> Acetyl-CoA + NADH + H+ (R00228, EC 1.2.1.10). Catalysed by acetaldehyde dehydrogenase: hsaG (MT7199_3597).
